Butanoate metabolism in Saccharomyces cerevisiae S288C
Subsystem of Model Exported from COBRA Toolbox (hongzhonglu/yeast_GEM_multi_omics_analysis), a genome-scale metabolic model of Saccharomyces cerevisiae S288C. It holds 6 reactions and 5 genes.

- (R,R)-2,3-butanediol + NAD <=> (R)-acetoin + H+ + NADH in the cytoplasm. (R,R)-butanediol dehydrogenase, encoded by BDH1.
- 2 acetaldehyde => (R)-acetoin in the cytoplasm. acetaldehyde condensation, encoded by PDC6 or PDC1 or PDC5.
- H+ + NADH + diacetyl => (R)-acetoin + NAD in the cytoplasm. (R)-Acetoin:NAD+ oxidoreductase, encoded by BDH2. added after new annotation (PR #142) | rxnDirection curated (PR #227)
- NAD + (R)-acetoin <=> H+ + diacetyl + NADH in the cytoplasm. Probable diacetyl reductase [(R)-acetoin forming] 2 (EC 1.1.1.303), encoded by BDH2. added after new annotation (PR #142)
- ATP + CoA + acetoacetate => acetoacetyl-CoA + AMP + diphosphate in the cytoplasm. Acetoacetate:CoA ligase (AMP-forming), no gene assigned.
- NAD + meso-2,3-butanediol <=> H+ + NADH + acetoin in the cytoplasm. meso-2,3-butanediol dehydrogenase, encoded by BDH2 or BDH1. New rxns from databases curation (PR #304)